Aminobenzoate degradation in Idiomarina loihiensis (strain ATCC BAA-735 / DSM 15497 / L2-TR)
Subsystem of Path2Models BMID000000141347, a genome-scale metabolic model of Idiomarina loihiensis (strain ATCC BAA-735 / DSM 15497 / L2-TR). It holds 5 reactions and 8 genes.
The model assigns no subsystems; reactions are grouped by the KEGG pathway of their KEGG reaction, so a group may be only a fragment of its pathway. Arrows are two-way because the pipeline did not curate directions.

1. (S)-3-Hydroxybutanoyl-CoA hydro-lyase, EC 4.2.1.-, 4.2.1.116, 4.2.1.17, 4.2.1.55
   H2O + crotonoyl-CoA(4-) <=> (S)-3-hydroxybutanoyl-CoA(4-)  (intracellular)
   Genes: fadB or fadJ or MetaCyc_GI0U_868_MONOMER or MetaCyc_GI0U_876_MONOMER or MetaCyc_GI0U_1873_MONOMER

2. 4-Nitrophenyl phosphate phosphohydrolase, EC 3.1.3.1, 3.1.3.2, 3.1.3.41
   H2O + 4-nitrophenyl phosphate <=> H(+) + 4-nitrophenolate + phosphate  (intracellular)
   Genes: IL_RS10140 or IL_RS10335 or IL_RS11170

3. benzoyl-CoA:acceptor oxidoreductase, EC 1.3.7.9
   2 H(+) + reduced ferredoxin + 4-hydroxybenzoyl-CoA(4-) <=> oxidized ferredoxin + H2O + benzoyl-CoA  (intracellular)

4. 4-Hydroxybenzoate:CoA ligase (AMP-forming), EC 6.2.1.27
   diphosphate(3-) + AMP + 4-hydroxybenzoyl-CoA(4-) <=> CoA + 4-hydroxybenzoate + ATP  (intracellular)

5. 4-Hydroxybenzaldehyde:NADP+ oxidoreductase, EC 1.2.1.-, 1.2.1.64, 1.2.1.7
   H2O + NADP(+) + 4-hydroxybenzaldehyde <=> 2 H(+) + 4-hydroxybenzoate + NADPH  (intracellular)